# Cardiolipin Biosynthesis CL(16:0/18:0/20:0/21:0) (SMP0318315)

Organism: Mus musculus
Category: Metabolite Pathway / Metabolic

## Summary
Cardiolipin (CL) is an important component of the inner mitochondrial membrane where it constitutes about 20% of the total lipid composition. It is essential for the optimal function of numerous enzymes that are involved in mitochondrial energy metabolism (Wikipedia). Cardiolipin biosynthesis occurs mainly in the mitochondria, but there also exists an alternative synthesis route for CDP-diacylglycerol that takes place in the endoplasmic reticulum. This second route may supplement this pathway. All membrane-localized enzymes are coloured dark green in the image. First, dihydroxyacetone phosphate (or glycerone phosphate) from glycolysis is used by the cytosolic enzyme glycerol-3-phosphate dehydrogenase [NAD(+)] to synthesize sn-glycerol 3-phosphate. Second, the mitochondrial outer membrane enzyme glycerol-3-phosphate acyltransferase esterifies an acyl-group to the sn-1 position of sn-glycerol 3-phosphate to form 1-acyl-sn-glycerol 3-phosphate (lysophosphatidic acid or LPA). Third, the enzyme 1-acyl-sn-glycerol-3-phosphate acyltransferase converts LPA into phosphatidic acid (PA or 1,2-diacyl-sn-glycerol 3-phosphate) by esterifying an acyl-group to the sn-2 position of the glycerol backbone. PA is then transferred to the inner mitochondrial membrane to continue cardiolipin synthesis. Fourth, magnesium-dependent phosphatidate cytidylyltransferase catalyzes the conversion of PA into CDP-diacylglycerol. Fifth, CDP-diacylglycerol--glycerol-3-phosphate 3-phosphatidyltransferase synthesizes phosphatidylglycerophosphate (PGP). Sixth, phosphatidylglycerophosphatase and protein-tyrosine phosphatase dephosphorylates PGP to form phosphatidylglycerol (PG). Last, cardiolipin synthase catalyzes the synthesis of cardiolipin by transferring a phosphatidyl group from a second CDP-diacylglycerol to PG. It requires a divalent metal cation cofactor.

## Proteins
Glycerol-3-phosphate dehydrogenase [NAD(+)], cytoplasmic (Gpd1, P13707); Glycerol-3-phosphate dehydrogenase [NAD(+)], cytoplasmic (Gpd1, Q5DTS5); 1-Acyl-sn-glycerol-3-phosphate acyltransferase epsilon (Agpat5, Q9D1E8); 1-acyl-sn-glycerol-3-phosphate acyltransferase epsilon (Agpat5, Q8CGN6); Phosphatidate cytidylyltransferase 2 (Cds2, Q99L43); Phosphatidate cytidylyltransferase 2 (Cds2, Q6NSU1); CDP-diacylglycerol--glycerol-3-phosphate 3-phosphatidyltransferase, mitochondrial (Pgs1, Q8BHF7); CDP-diacylglycerol--glycerol-3-phosphate 3-phosphatidyltransferase, mitochondrial (Pgs1, Q8R4R7); Phosphatidylglycerophosphatase and protein-tyrosine phosphatase 1 (Ptpmt1, Q66GT5); Phosphatidylglycerophosphatase and protein-tyrosine phosphatase 1 (Ptpmt1, Q9D622); Glycerol-3-phosphate acyltransferase; Cardiolipin synthase

## Genes in the diagram
Gpam, Crls1

## Metabolites
CDP-DG(16:0/18:0); Coenzyme A; Cytidine monophosphate; Cytidine triphosphate; Dihydroxyacetone phosphate; Glycerol 3-phosphate; Hydrogen Ion; LysoPA(16:0/0:0); NAD; NADH; PA(16:0/18:0); PG(16:0/16:0); PGP(16:0/18:0); Phosphate; Pyrophosphate; Stearoyl-CoA; Water

## Reactions among these elements
1. Dihydroxyacetone phosphate + NADH => Glycerol 3-phosphate + NAD; catalyst: Glycerol-3-phosphate dehydrogenase [NAD(+)], cytoplasmic (Gpd1)
2. LysoPA(16:0/0:0) + Stearoyl-CoA => PA(16:0/18:0) + Coenzyme A; catalyst: 1-Acyl-sn-glycerol-3-phosphate acyltransferase epsilon (Agpat5)
3. Cytidine triphosphate + PA(16:0/18:0) => Pyrophosphate + CDP-DG(16:0/18:0); catalyst: Phosphatidate cytidylyltransferase 2 (Cds2)
4. CDP-DG(16:0/18:0) + Glycerol 3-phosphate => PGP(16:0/18:0) + Cytidine monophosphate; catalyst: CDP-diacylglycerol--glycerol-3-phosphate 3-phosphatidyltransferase, mitochondrial (Pgs1)

## References
PMID 3027100, PMID 3755721, PMID 3015943, PMID 1721057, PMID 16682971, PMID 16141072